One subsystem of Model Exported from COBRA Toolbox (emilpaulitz/PCM), a genome-scale metabolic model of Arabidopsis thaliana: 4 reactions and 9 genes.

- alpha-D-Glucose 6-phosphate <-> D-Fructose 6-phosphate in the chloroplast. alpha-D-Glucose 6-phosphate ketol-isomerase (EC 5.3.1.9), encoded by LOC104449168 or lcl_NC_052622.1_prot_XP_010061514.2_3053.
- 2 H+, proton + D-Mannose 6-phosphate <-> D-Fructose 6-phosphate in the chloroplast. D-mannose-6-phosphate aldose-ketose-isomerase (EC 5.3.1.8), encoded by Potri.004G099100 or Potri.017G115500. Evidence and GPR from Uniprot or BRENDA
- 2 H+, proton + D-Mannose 6-phosphate <-> D-Mannose 1-phosphate in the chloroplast. D-mannose 6-phosphate 1,6-phosphomutase (EC 5.4.2.8), encoded by GRMZM2G067908_T02.CDS or GRMZM2G069676_T02.CDS or GRMZM2G067908_T01.CDS or GRMZM2G069676_T03.CDS or GRMZM2G069676_T01.CDS. Evidence and GPR from Uniprot or BRENDA
- Guanosine triphosphate + H+, proton + D-Mannose 1-phosphate -> Diphosphate, Pyrophosphate + GDP-mannose in the chloroplast. GTP:alpha-D-mannose-1-phosphate guanylyltransferase (EC 2.7.7.13), no gene assigned. Imported from aragem model, gpr from Uniprot

Subsystem: MetaCyc:GDP-mannose biosynthesis